One subsystem of Sedimentibacter.8_gf (freiburgermsu/MSCommunity), a genome-scale metabolic model of an organism or community that the file does not name: 3 reactions and 3 genes.
The model file names no subsystems; reactions are grouped by the subsystem or pathway that their identifiers have in BiGG, VMH, KEGG or MetaCyc, so a group may be only a fragment of its pathway.

1. UDP-N-acetylmuramate:L-alanine ligase (ADP-forming), EC 6.3.2.8
   ATP + L-Alanine + UDP-MurNAc → ADP + Phosphate + H+ + UDP-N-acetylmuramoyl-L-alanine  (cytosol)
   Genes: fde5fbd4507f68a2eabc92fb449d9965_874

2. UDP-N-acetylmuramoyl-L-alanine:D-glutamate ligase(ADP-forming), EC 6.3.2.9
   ATP + D-Glutamate + UDP-N-acetylmuramoyl-L-alanine → ADP + Phosphate + H+ + UDP-N-acetylmuramoyl-L-alanyl-D-glutamate  (cytosol)
   Genes: fde5fbd4507f68a2eabc92fb449d9965_1028

3. glutamate racemase, EC 5.1.1.3
   L-Glutamate ⇌ D-Glutamate  (cytosol)
   Genes: fde5fbd4507f68a2eabc92fb449d9965_278

Subsystem: D-Glutamine and D-glutamate metabolism